Nucleotide Salvage Pathway in Bacillus cereus ATCC 14579
Subsystem of EMBL GEMs Bacillus cereus ATCC 14579, a genome-scale metabolic model of Bacillus cereus ATCC 14579. It holds 100 reactions and 67 genes.
The model file names no subsystems; reactions are grouped by the subsystem or pathway that their identifiers have in BiGG, VMH, KEGG or MetaCyc, so a group may be only a fragment of its pathway.

1. 2',3'-cyclic-nucleotide phosphodiesterase (UMP) (periplasm) (23PDE2pp), EC 3.1.4.16
   2',3'-Cyclic UMP + H2O -> 3'-UMP + H+  (periplasm)
   Genes: NP_833415.1

2. 3'-nucleotidase (UMP) (periplasm) (3NTD2pp), EC 3.1.3.6
   3'-UMP + H2O -> Phosphate + Uridine  (periplasm)
   Genes: NP_833415.1

3. 2',3'-cyclic-nucleotide phosphodiesterase (CMP) (periplasm) (23PDE4pp), EC 3.1.4.16
   2',3'-Cyclic CMP + H2O -> 3'-cmp + H+  (periplasm)
   Genes: NP_833415.1

4. 3'-nucleotidase (CMP) (periplasm) (3NTD4pp), EC 3.1.3.6
   3'-cmp + H2O -> Cytidine + Phosphate  (periplasm)
   Genes: NP_833415.1

5. 2',3'-cyclic-nucleotide phosphodiesterase (AMP) (periplasm) (23PDE7pp), EC 3.1.4.16
   2',3'-Cyclic AMP + H2O -> 3'-AMP + H+  (periplasm)
   Genes: NP_833415.1

6. 3'-nucleotidase (AMP) (periplasm) (3NTD7pp), EC 3.1.3.6
   3'-AMP + H2O -> Adenosine + Phosphate  (periplasm)
   Genes: NP_833415.1

7. Adenylate kinase (ADK1), EC 2.7.4.3
   AMP + ATP <-> 2 ADP  (cytosol)
   Genes: NP_830031.1

8. Adenylate cyclase (ADNCYC), EC 4.6.1.1
   ATP -> CAMP + Diphosphate  (cytosol)
   Genes: NP_831113.1

9. 3',5'-cyclic-nucleotide phosphodiesterase (PDE1), EC 3.1.4.53
   CAMP + H2O -> AMP + H+  (cytosol)
   Genes: NP_833708.1

10. ADPribose diphosphatase (ADPRDP), EC 3.6.1.13
   ADPribose + H2O -> AMP + 2 H+ + Alpha-D-Ribose 5-phosphate  (cytosol)
   Genes: NP_831527.1 or NP_831762.1 or NP_832513.1 or NP_833276.1 or NP_833812.1 or NP_833868.1 or NP_834596.1

11. ATP amine hydrolysis (spontaneous) (ATPHs), EC 3.5.4.18
   ATP + H+ + H2O -> ITP + Ammonium  (cytosol)
   Genes: none (spontaneous)

12. Nucleoside-triphosphatase (ITP) (NTP10), EC 3.6.1.5
   H2O + ITP -> H+ + IDP + Phosphate  (cytosol)
   Genes: NP_833580.1

13. Nucleoside triphosphate pyrophosphorylase (itp) (NTPP9), EC 3.6.1.8
   H2O + ITP -> H+ + IMP + Diphosphate  (cytosol)
   Genes: NP_829958.1 or NP_834203.1

14. Cytosine deaminase (CSND), EC 3.5.4.1
   Cytosine + H+ + H2O -> Ammonium + Uracil  (cytosol)
   Genes: NP_832780.1 or NP_834213.1

15. Deoxyuridine phosphorylase (DURIPP), EC 2.4.2.4
   Deoxyuridine + Phosphate <-> 2-Deoxy-D-ribose 1-phosphate + Uracil  (cytosol)
   Genes: NP_831595.2

16. Purine-nucleoside phosphorylase (Deoxyadenosine) (PUNP2), EC 2.4.2.1
   Deoxyadenosine + Phosphate <-> 2-Deoxy-D-ribose 1-phosphate + Adenine  (cytosol)
   Genes: NP_831242.1 or NP_833804.1

17. Purine-nucleoside phosphorylase (Deoxyguanosine) (PUNP4), EC 2.4.2.4
   Deoxyguanosine + Phosphate <-> 2-Deoxy-D-ribose 1-phosphate + Guanine  (cytosol)
   Genes: NP_831242.1 or NP_833804.1

18. Purine-nucleoside phosphorylase (Deoxyinosine) (PUNP6), EC 2.4.2.4
   Deoxyinosine + Phosphate <-> 2-Deoxy-D-ribose 1-phosphate + Hypoxanthine  (cytosol)
   Genes: NP_831242.1 or NP_833804.1

19. Thymidine phosphorylase (TMDPP), EC 2.4.2.4
   Phosphate + Thymidine <-> 2-Deoxy-D-ribose 1-phosphate + Thymine  (cytosol)
   Genes: NP_831595.2

20. Hypoxanthine dehydrogenase (HXAND), EC 1.17.1.4
   H2O + Hypoxanthine + NAD+ -> H+ + NADH + Xanthine  (cytosol)
   Genes: NP_832905.1 or NP_832906.1 or (NP_832907.1 and NP_832908.1 and NP_832909.1)

21. Purine-nucleoside phosphorylase (Xanthosine) (PUNP7), EC 2.4.2.1
   Phosphate + Xanthosine <-> Alpha-D-Ribose 1-phosphate + Xanthine  (cytosol)
   Genes: NP_831242.1 or NP_833804.1

22. Purine-nucleoside phosphorylase (Adenosine) (PUNP1), EC 2.4.2.1
   Adenosine + Phosphate <-> Adenine + Alpha-D-Ribose 1-phosphate  (cytosol)
   Genes: NP_831242.1 or NP_833804.1

23. Adenine deaminase (ADD), EC 3.5.4.2
   Adenine + H+ + H2O -> Hypoxanthine + Ammonium  (cytosol)
   Genes: NP_832758.1

24. Hypoxanthine phosphoribosyltransferase (Hypoxanthine) (HXPRT), EC 2.4.2.8
   Hypoxanthine + 5-Phospho-alpha-D-ribose 1-diphosphate -> IMP + Diphosphate  (cytosol)
   Genes: NP_829966.1 or NP_834515.1

25. Purine-nucleoside phosphorylase (Inosine) (PUNP5), EC 2.4.2.15
   Inosine + Phosphate <-> Hypoxanthine + Alpha-D-Ribose 1-phosphate  (cytosol)
   Genes: NP_831242.1 or NP_833804.1

26. Purine-nucleoside phosphorylase (Guanosine) (PUNP3), EC 2.4.2.15
   Guanosine + Phosphate <-> Guanine + Alpha-D-Ribose 1-phosphate  (cytosol)
   Genes: NP_831242.1 or NP_833804.1

27. Guanine phosphoribosyltransferase (GUAPRT), EC 2.4.2.8
   Guanine + 5-Phospho-alpha-D-ribose 1-diphosphate -> GMP + Diphosphate  (cytosol)
   Genes: NP_829966.1 or NP_834515.1

28. Guanylate kinase (GMP:ATP) (GK1), EC 2.7.4.8
   ATP + GMP <-> ADP + GDP  (cytosol)
   Genes: NP_833590.1

29. Pyrimidine-nucleoside phosphorylase (uracil) (PYNP2r), EC 2.4.2.3
   Phosphate + Uridine <-> Alpha-D-Ribose 1-phosphate + Uracil  (cytosol)
   Genes: NP_831595.2

30. Uracil phosphoribosyltransferase (UPPRT), EC 2.4.2.9
   5-Phospho-alpha-D-ribose 1-diphosphate + Uracil -> Diphosphate + UMP  (cytosol)
   Genes: NP_833611.1 or NP_834977.1

31. 5'-nucleotidase (UMP) (NTD2), EC 3.1.3.5
   H2O + UMP -> Phosphate + Uridine  (cytosol)
   Genes: NP_833073.1 or NP_835069.1

32. Uridine kinase  ATPUridine (URIK1), EC 2.7.1.48
   ATP + Uridine -> ADP + H+ + UMP  (cytosol)
   Genes: NP_834087.1

33. UMP kinase (UMPK), EC 2.7.4.4
   ATP + UMP <-> ADP + UDP  (cytosol)
   Genes: NP_831276.1 or NP_831513.1 or NP_833544.1

34. Uridine kinase (GTP:Uridine) (URIK2), EC 2.7.1.48
   GTP + Uridine -> GDP + H+ + UMP  (cytosol)
   Genes: NP_834087.1

35. Adenine phosphoribosyltransferase (ADPT), EC 2.4.2.8
   Adenine + 5-Phospho-alpha-D-ribose 1-diphosphate -> AMP + Diphosphate  (cytosol)
   Genes: NP_834114.1

36. Xanthine dehydrogenase (XAND), EC 1.17.1.4
   H2O + NAD+ + Xanthine -> H+ + NADH + Urate  (cytosol)
   Genes: NP_832905.1 or NP_832906.1 or (NP_832907.1 and NP_832908.1 and NP_832909.1)

37. Xanthine phosphoribosyltransferase (XPPT), EC 2.4.2.8
   5-Phospho-alpha-D-ribose 1-diphosphate + Xanthine -> Diphosphate + Xanthosine 5'-phosphate  (cytosol)
   Genes: NP_829948.1 or NP_831347.1

38. Cytidine deaminase (CYTD), EC 3.5.4.5
   Cytidine + H+ + H2O -> Ammonium + Uridine  (cytosol)
   Genes: NP_834010.1

39. ATP:cytidine 5'-phosphotransferase (CYTDK1), EC 2.7.1.48
   ATP + Cytidine -> ADP + CMP + H+  (cytosol)
   Genes: NP_834087.1

40. Cytidine kinase (GTP) (CYTDK2), EC 2.7.1.48
   Cytidine + GTP -> CMP + GDP + H+  (cytosol)
   Genes: NP_834087.1

41. Cytidylate kinase (CMP) (CYTK1), EC 2.7.4.25
   ATP + CMP <-> ADP + CDP  (cytosol)
   Genes: NP_831276.1 or NP_831513.1

42. Nucleoside-diphosphate kinase (ATP:CDP) (NDPK3), EC 2.7.4.6
   ATP + CDP <-> ADP + CTP  (cytosol)
   Genes: NP_831294.1

43. Nucleoside-triphosphatase (CTP) (NTP5), EC 3.6.1.5
   CTP + H2O -> CDP + H+ + Phosphate  (cytosol)
   Genes: NP_833580.1

44. Pyruvate kinase(4) (PYK4), EC 2.7.1.40
   CDP + H+ + Phosphoenolpyruvate -> CTP + Pyruvate  (cytosol)
   Genes: NP_833062.1

45. Nucleoside triphosphate pyrophosphorylase (ctp) (NTPP4), EC 3.6.1.8
   CTP + H2O -> CMP + H+ + Diphosphate  (cytosol)
   Genes: NP_829958.1 or NP_830341.1 or NP_830439.1 or NP_831527.1 or NP_832804.1

46. Ribonucleoside triphosphate reductase  CTP (RNTR3), EC 1.17.4.2
   CTP + Reduced thioredoxin -> DCTP + H2O + Oxidized thioredoxin  (cytosol)
   Genes: NP_832025.1 or NP_833335.1 or NP_834397.1

47. Nucleoside-diphosphate kinase (ATP:dCDP) (NDPK7), EC 2.7.4.6
   ATP + DCDP <-> ADP + DCTP  (cytosol)
   Genes: NP_831294.1

48. Nucleoside triphosphate pyrophosphorylase (dctp) (NTPP3), EC 3.6.1.65
   DCTP + H2O -> DCMP + H+ + Diphosphate  (cytosol)
   Genes: NP_829958.1 or NP_830341.1 or NP_830439.1 or NP_831527.1 or NP_832804.1

49. Cytidylate kinase (dCMP) (CYTK2), EC 2.7.4.25
   ATP + DCMP <-> ADP + DCDP  (cytosol)
   Genes: NP_831276.1 or NP_831513.1

50. Ribonucleoside-diphosphate reductase (CDP) (RNDR3), EC 1.17.4.1
   CDP + Reduced thioredoxin -> DCDP + H2O + Oxidized thioredoxin  (cytosol)
   Genes: NP_831135.1 and NP_831136.1

51. Deoxycytidine deaminase (DCYTD), EC 3.5.4.5
   Deoxycytidine + H+ + H2O -> Deoxyuridine + Ammonium  (cytosol)
   Genes: NP_834010.1

52. Deoxyuridine kinase (ATP:Deoxyuridine) (DURIK1), EC 2.7.1.21
   ATP + Deoxyuridine -> ADP + DUMP + H+  (cytosol)
   Genes: NP_834992.1

53. 5'-nucleotidase (dUMP) (NTD1), EC 3.1.3.89
   DUMP + H2O -> Deoxyuridine + Phosphate  (cytosol)
   Genes: NP_833073.1 or NP_835069.1

54. Thymidylate synthase (TMDS), EC 2.1.1.45
   DUMP + 5,10-Methylenetetrahydrofolate -> 7,8-Dihydrofolate + DTMP  (cytosol)
   Genes: NP_831956.1

55. DTMP kinase (DTMPK), EC 2.7.4.9
   ATP + DTMP <-> ADP + DTDP  (cytosol)
   Genes: NP_829933.1

56. Nucleoside-diphosphate kinase (ATP:dTDP) (NDPK4), EC 2.7.4.6
   ATP + DTDP <-> ADP + DTTP  (cytosol)
   Genes: NP_831294.1

57. Nucleoside triphosphate pyrophosphorylase (dttp) (NTPP7), EC 3.6.1.19
   DTTP + H2O -> DTMP + H+ + Diphosphate  (cytosol)
   Genes: NP_829958.1

58. 5'-nucleotidase (dTMP) (NTD5), EC 3.1.3.89
   DTMP + H2O -> Phosphate + Thymidine  (cytosol)
   Genes: NP_833073.1 or NP_835069.1

59. Thymidine kinase (ATP:thymidine) (TMDK1), EC 2.7.1.21
   ATP + Thymidine -> ADP + DTMP + H+  (cytosol)
   Genes: NP_834992.1

60. Uridylate kinase (dUMP) (URIDK2r), EC 2.7.4.9
   ATP + DUMP <-> ADP + DUDP  (cytosol)
   Genes: NP_829933.1 or NP_831276.1 or NP_831513.1 or NP_833544.1

61. Nucleoside-diphosphate kinase (ATP:dUDP) (NDPK6), EC 2.7.4.6
   ATP + DUDP <-> ADP + DUTP  (cytosol)
   Genes: NP_831294.1

62. Diguanylate cyclase (DGUNC)
   2 GTP -> 2 Diphosphate + Cyclic diguanosine monophosphate  (cytosol)
   Genes: NP_830149.1 or NP_832708.1 or NP_832709.1 or NP_833472.1 or NP_833708.1 or NP_833762.1 or NP_834965.1 or NP_835075.1

63. GTP amine hydrolysis (spontaneous) (GTPHs)
   GTP + H+ + H2O -> Ammonium + XTP  (cytosol)
   Genes: none (spontaneous)

64. Nucleoside triphosphate pyrophosphorylase (xtp) (NTPP11), EC 3.6.1.66
   H2O + XTP -> H+ + Diphosphate + Xanthosine 5'-phosphate  (cytosol)
   Genes: NP_834203.1

65. Inosine hydrolase (INSH), EC 3.2.2.8
   H2O + Inosine -> Hypoxanthine + D-Ribose  (cytosol)
   Genes: NP_833285.1

66. Linear diguanylate phosphodiesterase (LDGUNPD)
   H2O + 5-Phosphoguanylyl(3->5)guanosine -> 2 GMP + H+  (cytosol)

67. Nucleoside-diphosphate kinase (ATP:GDP) (NDPK1), EC 2.7.4.6
   ATP + GDP <-> ADP + GTP  (cytosol)
   Genes: NP_831294.1

68. Nucleoside-diphosphate kinase (ATP:UDP) (NDPK2), EC 2.7.4.6
   ATP + UDP <-> ADP + UTP  (cytosol)
   Genes: NP_831294.1

69. Nucleoside triphosphate pyrophosphorylase (utp) (NTPP8), EC 3.6.1.8
   H2O + UTP -> H+ + Diphosphate + UMP  (cytosol)
   Genes: NP_829958.1

70. Ribonucleoside triphosphate reductase  UTP (RNTR4), EC 1.17.4.2
   Reduced thioredoxin + UTP -> DUTP + H2O + Oxidized thioredoxin  (cytosol)
   Genes: NP_832025.1 or NP_833335.1 or NP_834397.1

71. Nicotinate-nucleotide adenylyltransferase (NNATr), EC 2.7.7.18
   ATP + H+ + Nicotinate D-ribonucleotide <-> Deamino-NAD+ + Diphosphate  (cytosol)
   Genes: NP_832804.1 or NP_834041.1

72. 5'-nucleotidase (XMP) (NTD10pp), EC 3.1.3.5
   H2O + Xanthosine 5'-phosphate -> Phosphate + Xanthosine  (periplasm)
   Genes: NP_833818.1

73. 5'-nucleotidase (IMP) (NTD11pp), EC 3.1.3.5
   H2O + IMP -> Inosine + Phosphate  (periplasm)
   Genes: NP_833818.1

74. 5'-nucleotidase (UMP) (NTD2pp), EC 3.1.3.5
   H2O + UMP -> Phosphate + Uridine  (periplasm)
   Genes: NP_833818.1

75. 5'-nucleotidase (dCMP) (NTD3pp), EC 3.1.3.89
   DCMP + H2O -> Deoxycytidine + Phosphate  (periplasm)
   Genes: NP_833818.1

76. 5'-nucleotidase (CMP) (NTD4pp), EC 3.1.3.91
   CMP + H2O -> Cytidine + Phosphate  (periplasm)
   Genes: NP_833818.1

77. 5'-nucleotidase (dTMP) (NTD5pp), EC 3.1.3.89
   DTMP + H2O -> Phosphate + Thymidine  (periplasm)
   Genes: NP_833818.1

78. 5'-nucleotidase (dAMP) (NTD6pp), EC 3.1.3.89
   DAMP + H2O -> Deoxyadenosine + Phosphate  (periplasm)
   Genes: NP_833818.1

79. 5'-nucleotidase (AMP) (NTD7pp), EC 3.1.3.5
   AMP + H2O -> Adenosine + Phosphate  (periplasm)
   Genes: NP_833818.1

80. 5'-nucleotidase (dGMP) (NTD8pp), EC 3.1.3.89
   DGMP + H2O -> Deoxyguanosine + Phosphate  (periplasm)
   Genes: NP_833818.1

81. Nucleoside-triphosphatase (GTP) (NTP3), EC 3.6.5.6
   GTP + H2O -> GDP + H+ + Phosphate  (cytosol)
   Genes: NP_833580.1

82. Nucleoside triphosphate pyrophosphorylase (gtp) (NTPP2), EC 3.6.1.8
   GTP + H2O -> GMP + H+ + Diphosphate  (cytosol)
   Genes: NP_829958.1 or NP_830360.1 or NP_834487.1

83. Nucleoside triphosphate pyrophosphorylase (atp) (NTPP6), EC 3.6.1.8
   ATP + H2O -> AMP + H+ + Diphosphate  (cytosol)
   Genes: NP_829958.1

84. Pyruvate kinase(2) (PYK2), EC 2.7.1.40
   H+ + Phosphoenolpyruvate + UDP -> Pyruvate + UTP  (cytosol)
   Genes: NP_833062.1

85. Pyruvate kinase(3) (PYK3), EC 2.7.1.40
   GDP + H+ + Phosphoenolpyruvate -> GTP + Pyruvate  (cytosol)
   Genes: NP_833062.1

86. Ribonucleoside-diphosphate reductase (ADP) (RNDR1), EC 1.17.4.1
   ADP + Reduced thioredoxin -> DADP + H2O + Oxidized thioredoxin  (cytosol)
   Genes: NP_831135.1 and NP_831136.1

87. Deoxyadenylate kinase (DADK), EC 2.7.4.3
   ATP + DAMP <-> ADP + DADP  (cytosol)
   Genes: NP_830031.1 or NP_831315.1

88. Nucleoside-diphosphate kinase (ATP:dADP) (NDPK8), EC 2.7.4.6
   ATP + DADP <-> ADP + DATP  (cytosol)
   Genes: NP_831294.1

89. DATP amine hydrolysis (spontaneous) (DATPHs)
   DATP + H+ + H2O -> DITP + Ammonium  (cytosol)
   Genes: none (spontaneous)

90. Nucleoside triphosphate pyrophosphorylase (ditp) (NTPP10), EC 3.6.1.66
   DITP + H2O -> DIMP + H+ + Diphosphate  (cytosol)
   Genes: NP_829958.1 or NP_834203.1

91. 5'-nucleotidase (dIMP) (NTD12)
   DIMP + H2O -> Deoxyinosine + Phosphate  (cytosol)

92. Nucleoside triphosphate pyrophosphorylase (datp) (NTPP5), EC 3.6.1.19
   DATP + H2O -> DAMP + H+ + Diphosphate  (cytosol)
   Genes: NP_829958.1 or NP_832475.1

93. Ribonucleoside-diphosphate reductase (GDP) (RNDR2), EC 1.17.4.1
   GDP + Reduced thioredoxin -> DGDP + H2O + Oxidized thioredoxin  (cytosol)
   Genes: NP_831135.1 and NP_831136.1

94. Deoxyguanylate kinase (dGMP:ATP) (DGK1), EC 2.7.4.8
   ATP + DGMP <-> ADP + DGDP  (cytosol)
   Genes: NP_833590.1

95. Nucleoside-diphosphate kinase (ATP:dGDP) (NDPK5), EC 2.7.4.6
   ATP + DGDP <-> ADP + DGTP  (cytosol)
   Genes: NP_831294.1

96. Nucleoside triphosphate pyrophosphorylase (dgtp) (NTPP1), EC 3.6.1.19
   DGTP + H2O -> DGMP + H+ + Diphosphate  (cytosol)
   Genes: NP_829958.1 or NP_830360.1 or NP_834487.1

97. Ribonucleoside-diphosphate reductase (UDP) (RNDR4), EC 1.17.4.1
   Reduced thioredoxin + UDP -> DUDP + H2O + Oxidized thioredoxin  (cytosol)
   Genes: NP_831135.1 and NP_831136.1

98. Ribonucleoside triphosphate reductase  ATP (RNTR1), EC 1.17.4.2
   ATP + Reduced thioredoxin -> DATP + H2O + Oxidized thioredoxin  (cytosol)
   Genes: NP_832025.1 or NP_833335.1 or NP_834397.1

99. Ribonucleoside triphosphate reductase  GTP (RNTR2), EC 1.17.4.2
   GTP + Reduced thioredoxin -> DGTP + H2O + Oxidized thioredoxin  (cytosol)
   Genes: NP_832025.1 or NP_833335.1 or NP_834397.1

100. Xanthosine hydrolase (XTSNH), EC 3.2.2.1
   H2O + Xanthosine -> D-Ribose + Xanthine  (cytosol)
   Genes: NP_833285.1

Genes: NP_833415.1, NP_832758.1, NP_830031.1, NP_831113.1, NP_831527.1, NP_831762.1, NP_832513.1, NP_833276.1, NP_833812.1, NP_833868.1, NP_834596.1, NP_834114.1, NP_832780.1, NP_834213.1, NP_834010.1, NP_834087.1, NP_831276.1, NP_831513.1, NP_831315.1, NP_833590.1, NP_830149.1, NP_832708.1, NP_832709.1, NP_833472.1, NP_833708.1, NP_833762.1, NP_834965.1, NP_835075.1, NP_829933.1, NP_834992.1, NP_831595.2, NP_829966.1, NP_834515.1, NP_832905.1, NP_832906.1, NP_832907.1, NP_832908.1, NP_832909.1, NP_833285.1, NP_831294.1, NP_832804.1, NP_834041.1, NP_833073.1, NP_835069.1, NP_833818.1, NP_833580.1, NP_829958.1, NP_830360.1, NP_834487.1, NP_834203.1, NP_830341.1, NP_830439.1, NP_832475.1, NP_831242.1, NP_833804.1, NP_833062.1, NP_831135.1, NP_831136.1, NP_832025.1, NP_833335.1, NP_834397.1, NP_831956.1, NP_833544.1, NP_833611.1, NP_834977.1, NP_829948.1, NP_831347.1